One subsystem of SRR9220559.asm1 (Gibbons-Lab/2021_microbiome_course_data), a genome-scale metabolic model of an organism or community that the file does not name: 5 reactions and 12 genes.
The model file names no subsystems; reactions are grouped by the subsystem or pathway that their identifiers have in BiGG, VMH, KEGG or MetaCyc, so a group may be only a fragment of its pathway.

1. CELLBpts_2
   Cellobiose [extracellular space] + 2 H+ [cytosol] + Phosphoenolpyruvate [cytosol] -> Cellobiose 6 phosphate C12H21O14P [cytosol] + Pyruvate [cytosol]
   Genes: k141_128_66 or (k141_128_66 and k141_128_67) or (k141_128_65 and k141_128_66 and k141_128_67)

2. DACHpts
   Diacetylchitobiose [extracellular space] + Phosphoenolpyruvate [cytosol] -> Diacetylchitobiose-6-phosphate [cytosol] + Pyruvate [cytosol]
   Genes: k141_128_65 and k141_128_66

3. GLCADpts
   Alpha D-glucose [extracellular space] + Phosphoenolpyruvate [cytosol] -> Alpha-D-glucose 6 phosphate [cytosol] + Pyruvate [cytosol]
   Genes: k141_145_91 or k141_229_107 or (k141_145_91 and k141_51_1) or (k141_48_46 and k141_51_1)

4. D-sorbitol transport via PEP:Pyr PTS
   Phosphoenolpyruvate [cytosol] + D-Sorbitol [extracellular space] -> Pyruvate [cytosol] + D-Sorbitol 6-phosphate [cytosol]
   Genes: k141_51_2 or (k141_41_69 and k141_41_70) or (k141_41_68 and k141_41_69 and k141_41_70)

5. TGTpts
   Phosphoenolpyruvate [cytosol] + Tagatose [extracellular space] -> Pyruvate [cytosol] + D-Tagatose 6-phosphate [cytosol]
   Genes: k141_127_107

Subsystem: PEP-dependent transporter